A KEGG organism pathway
Organism: Chlamydia pneumoniae CWL029 (Prokaryotes > Bacteria > Chlamydiota > Chlamydia)
Derived from the reference map by orthology, which does not show that the pathway is active here.

[Reactions]
Glycine => L-Serine. 5,10-Methylenetetrahydrofolate + Glycine + H2O <=> Tetrahydrofolate + L-Serine (R00945, EC 2.1.2.1). Catalysed by glycine hydroxymethyltransferase: glyA (CPn_0521).
Glycine => Ammonia. Glycine + Tetrahydrofolate + NAD+ <=> 5,10-Methylenetetrahydrofolate + Ammonia + CO2 + NADH + H+ (R01221, EC 1.4.1.27). Catalysed by dihydrolipoyl dehydrogenase: lpdA (CPn_0833); glycine cleavage system H protein: gcsH (CPn_0433).
(S)-Malate <=> Oxaloacetate. (S)-Malate + NAD+ <=> Oxaloacetate + NADH + H+ (R00342, EC 1.1.1.37). Catalysed by malate dehydrogenase: mdhC (CPn_1028).

This pathway is Glyoxylate and dicarboxylate metabolism - Chlamydia pneumoniae CWL029.
KEGG pathway cpn00630
Class: Metabolism > Carbohydrate metabolism
